workspaceWorkingMsiModel25Aug (franciscozorrilla/Chalmers-iGEM2018): genome-scale metabolic model of an organism or community that the file does not name
File workspaceWorkingMsiModel25Aug.mat in the GitHub repository franciscozorrilla/Chalmers-iGEM2018.

The model has 456 reactions, 514 metabolites and 0 genes. Metabolites by compartment: system 514.
The model file names no subsystems; reactions are grouped by the subsystem or pathway that their identifiers have in BiGG, VMH, KEGG or MetaCyc, so a group may be only a fragment of its pathway.

Subsystems (reactions, genes):
- Reactions with no subsystem: 359, 0
- Exchange reaction: 11, 0
- Tetrahydramethanopterin Biosynthesis: 11, 0
- Glycolysis / Gluconeogenesis: 10, 0
- Purine metabolism: 7, 0
- Citrate cycle (TCA cycle): 6, 0
- Valine, leucine and isoleucine biosynthesis: 6, 0
- Pyruvate metabolism: 4, 0
- Alanine, aspartate and glutamate metabolism: 4, 0
- Tyrosine, Tryptophan, and Phenylalanine Metabolism: 4, 0
- One carbon pool by folate: 4, 0
- Glycine, serine and threonine metabolism: 4, 0
- Pentose phosphate pathway: 4, 0
- Methane metabolism: 3, 0
- Arginine and proline metabolism: 2, 0
- Metabolic pathways: 2, 0
- Lysine biosynthesis: 2, 0
- Histidine metabolism: 2, 0
- Cofactor and Prosthetic Group Biosynthesis: 2, 0
- Folate Metabolism: 2, 0
- Propanoate metabolism: 1, 0
- Cysteine and methionine metabolism: 1, 0
- Phenylalanine, tyrosine and tryptophan biosynthesis: 1, 0
- Pyrimidine metabolism: 1, 0
- Biomass: 1, 0
- Nucleotide Salvage Pathway: 1, 0
- Nicotinate and nicotinamide metabolism: 1, 0

Biomass reaction Biomass_msi: 0.5621 L-Alanine + 0.3237 L-Arginine + 0.2638 L-Asparagine + 0.2638 L-Aspartate + 50.2 ATP + 0.1379 CTP + 0.1002 L-Cysteine + 0.0331 dATP + 0.0215 dCTP + 0.0215 dGTP + 0.0331 dTTP + 0.288 L-Glutamine + 0.288 L-Glutamate + 0.6704 Glycine + 0.2222 GTP + 50.2 H2O + 0.25 L-Histidine + 0.3179 L-Isoleucine + 0.493 L-Leucine + 0.3755 L-Lysine + 0.1682 L-Methionine + 0.2027 L-Phenylalanine + 0.2419 L-Proline + 0.2361 L-Serine + 0.2776 L-Threonine + 0.0622 L-Tryptophan + 0.1509 L-Tyrosine + 0.1489 UTP + 0.4631 L-Valine + 0.0154 Glycogen <=> 50.2 ADP + 50.2 Phosphate + Biomass_msi

Biomass reaction biomassMsi: 0.5621 L-Alanine + 0.3237 L-Arginine + 0.2638 L-Asparagine + 0.2638 L-Aspartate + 50.2 ATP + 0.1002 L-Cysteine + 0.0331 dATP + 0.0215 dGTP + 0.288 L-Glutamine + 0.288 L-Glutamate + 0.6704 Glycine + 0.2222 GTP + 50.2 H2O + 0.3179 L-Isoleucine + 0.493 L-Leucine + 0.3755 L-Lysine + 0.1682 L-Methionine + 0.2027 L-Phenylalanine + 0.2419 L-Proline + 0.2361 L-Serine + 0.2776 L-Threonine + 0.1509 L-Tyrosine + 0.4631 L-Valine => 50.2 ADP + 50.2 Phosphate + Biomass_msi